One subsystem of AGORA2 Helicobacter pylori Hp A 20, a genome-scale metabolic model of Helicobacter pylori Hp A 20, version 2.01: 5 reactions and 6 genes.
Reactions are grouped by the subsystem they have in other AGORA2 strains.

1. 3, 4-Dihydroxyphenylethyleneglycol:NAD+ Oxidoreductase, EC 1.1.1.1
   3,4-Dihydroxymandelaldehyde + H+ + NADH <=> 3,4-Dihydroxyphenylethyleneglycol + NAD+  (cytoplasm)
   Genes: AYS74_RS00015 or AYS74_RS02870
   Rhea 31150; KEGG R04880; MetaNetX MNXR94833

2. Arogenate dehydrogenase (NAD+), EC 1.3.1.43
   L-Arogenate + NAD+ <=> CO2 + NADH + L-tyrosine  (cytoplasm)
   Genes: 992037.3.1537_24.peg
   MetaNetX MNXR7251

3. Tyrosine Transaminase, EC 2.6.1.1, 2.6.1.5, 2.6.1.57, 2.6.1.9
   2-Oxoglutarate + L-tyrosine <=> 3-(4-hydroxyphenyl)pyruvate + L-glutamate  (cytoplasm)
   Genes: 992037.3.881_21.peg
   KEGG R00734; MetaNetX MNXR105000

4. prephenate dehydrogenase, EC 1.3.1.12
   NAD+ + Prephenate => 3-(4-hydroxyphenyl)pyruvate + CO2 + NADH  (cytoplasm)
   Genes: 992037.3.1537_24.peg
   MetaNetX MNXR4402

5. PrephenateNADP+ oxidoreductase(decarboxylating), EC 1.3.1.13
   NADP+ + Prephenate => 3-(4-hydroxyphenyl)pyruvate + CO2 + NADPH  (cytoplasm)
   Genes: AYS74_RS07325 or WP_000862746.1
   MetaNetX MNXR4403

Subsystem: Tyrosine metabolism